One subsystem of AGORA2 Bacillus cereus HuA2 9, a genome-scale metabolic model of Bacillus cereus HuA2 9, version 2.01: 5 reactions and 8 genes.

1. Dimethylallyltranstransferase, EC 2.5.1.1
   Dimethylallyl diphosphate + Isopentenyl diphosphate => Geranyl diphosphate + Diphosphate  (cytosol)
   Genes: unknown genes and IG9_RS08900 and unknown gene

2. Geranyltranstransferase, EC 2.5.1.10
   Geranyl diphosphate + Isopentenyl diphosphate => Farnesyl diphosphate + Diphosphate  (cytosol)
   Genes: unknown genes and IG9_RS08900 and unknown gene) or IG9_RS08900

3. Farnesyltranstransferase, EC 2.5.1.29
   Farnesyl diphosphate + Isopentenyl diphosphate => 2-trans,6-trans,10-trans-geranylgeranyl diphosphate(3-) + Diphosphate  (cytosol)
   Genes: (WP_002011823.1 or IG9_RS17165) or IG9_RS17175

4. Farnesyltranstransferase (Trans, Trans, Cis-Geranylgeranyl Diphosphate-Generating), EC 2.5.1.-
   Farnesyl diphosphate + Isopentenyl diphosphate => Diphosphate + trans,trans,cis-Geranylgeranyl diphosphate  (cytosol)
   Genes: IG9_RS07110

5. Squalene epoxidase (nad[c])
   proton + Nicotinamide adenine dinucleotide - reduced + O2 + squalene => (S)-2,3-epoxysqualene + Water + Nicotinamide adenine dinucleotide  (cytosol)
   Genes: WP_001052029.1 or WP_002011748.1 or WP_002068665.1

Genes: IG9_RS08900, WP_002011823.1, IG9_RS17165, IG9_RS17175, IG9_RS07110, WP_001052029.1, WP_002011748.1, WP_002068665.1

Subsystem: Cholesterol metabolism